Vitamin A metabolism in Streptococcus agalactiae FSL S3 005
Subsystem of AGORA2 Streptococcus agalactiae FSL S3 005, a genome-scale metabolic model of Streptococcus agalactiae FSL S3 005, version 2.01. It holds 4 reactions and 6 genes.

1. Retinol Dehydrogenase (All-Trans) (RDH1), EC 1.1.1.1, 1.1.1.105
   NAD+ + All-trans-Retinol <-> H+ + NADH + All-trans-Retinal  (cytosol)
   Genes: QOR44_RS07990 or SAG0046_RS114070 or SAG0046_RS114075

2. Retinol Isomerase (11-Cis) (RETI1), EC 5.2.1.7
   All-trans-Retinol <-> 11-cis-retinol  (cytosol)
   Genes: tpiA

3. Long-Chain-Alcohol O-Fatty-Acyltransferase (HMR_6671), EC 2.3.1.75, 2.3.1.76, 2.3.1.135
   Palmitoyl-CoA (n-C16:0CoA) + 11-cis-retinol <-> 11-Cis-Retinyl-Palmitate + CoA  (cytosol)
   Genes: WP_032459439.1 or SAG0046_RS118690

4. Acyl-CoA:retinol O-acyltransferase (RTNLAT)
   Acyl coenzyme A + All-trans-Retinol <-> Retinyl Ester + CoA + H+  (cytosol)
   Genes: SAG0046_RS118690 or WP_032459439.1